# Cardiolipin Biosynthesis CL(13:0/14:0/21:0/24:0) (SMP0225645)

Organism: Homo sapiens
Category: Metabolite Pathway / Metabolic

## Description
Cardiolipin (CL) is an important component of the inner mitochondrial membrane where it constitutes about 20% of the total lipid composition. It is essential for the optimal function of numerous enzymes that are involved in mitochondrial energy metabolism (Wikipedia). Cardiolipin biosynthesis occurs mainly in the mitochondria, but there also exists an alternative synthesis route for CDP-diacylglycerol that takes place in the endoplasmic reticulum. This second route may supplement this pathway. All membrane-localized enzymes are coloured dark green in the image. First, dihydroxyacetone phosphate (or glycerone phosphate) from glycolysis is used by the cytosolic enzyme glycerol-3-phosphate dehydrogenase [NAD(+)] to synthesize sn-glycerol 3-phosphate. Second, the mitochondrial outer membrane enzyme glycerol-3-phosphate acyltransferase esterifies an acyl-group to the sn-1 position of sn-glycerol 3-phosphate to form 1-acyl-sn-glycerol 3-phosphate (lysophosphatidic acid or LPA). Third, the enzyme 1-acyl-sn-glycerol-3-phosphate acyltransferase converts LPA into phosphatidic acid (PA or 1,2-diacyl-sn-glycerol 3-phosphate) by esterifying an acyl-group to the sn-2 position of the glycerol backbone. PA is then transferred to the inner mitochondrial membrane to continue cardiolipin synthesis. Fourth, magnesium-dependent phosphatidate cytidylyltransferase catalyzes the conversion of PA into CDP-diacylglycerol. Fifth, CDP-diacylglycerol--glycerol-3-phosphate 3-phosphatidyltransferase synthesizes phosphatidylglycerophosphate (PGP). Sixth, phosphatidylglycerophosphatase and protein-tyrosine phosphatase dephosphorylates PGP to form phosphatidylglycerol (PG). Last, cardiolipin synthase catalyzes the synthesis of cardiolipin by transferring a phosphatidyl group from a second CDP-diacylglycerol to PG. It requires a divalent metal cation cofactor.

## References
PMID 16678169, PMID 21173190, PMID 22409430, PMID 18238778, PMID 16460752, PMID 24549054, PMID 7772607, PMID 14702039, PMID 17974005